2702.105 (emmamglass/Gardnerella_Pangenome): Peptidoglycan biosynthesis
Organism: Gardnerella vaginalis
8 reactions and 12 genes.
The model file names no subsystems; reactions are grouped by the subsystem or pathway that their identifiers have in BiGG, VMH, KEGG or MetaCyc, so a group may be only a fragment of its pathway.
The model names genes by KEGG entries, such as gvg:HMPREF0421_20470. These are probably homologs, not this organism's own genes.

1. Udp-N-Acetylmuramoyl-L-Alanyl-D-Glutamyl-L-Lysine:Alanyl-D-Alanine Ligase (Adp-Forming) (rxn03140_c), EC 6.3.2.10
   UDP-N-acetylmuramoyl-L-alanyl-D-glutamyl-L-lysine + ATP + Ala-Ala <=> UDP-N-acetylmuramoyl-L-alanyl-D-glutamyl-L-lysyl-D-alanyl-D-alanine + ADP + Phosphate + H+  (cytosol)
   Genes: gvg:HMPREF0421_20470 or slac:SKTS_14590

2. Undecaprenyl-diphosphate phosphohydrolase (rxn03901_c), EC 3.6.1.27
   Bactoprenyl diphosphate + H2O => Phosphate + 2 H+ + Undecaprenylphosphate  (cytosol)
   Genes: lje:BUE77_02575

3. Udpmurac(Oyl-L-Ala-D-Gamma-Glu-L-Lys-D-Ala-D-Ala):Undecaprenyl-Phosphate Phospho-N-Acetylmuramoyl-Pentapeptide-Transferase (rxn03903_c), EC 2.7.8.13
   UDPMurAc(oyl-L-Ala-D-gamma-Glu-L-Lys-D-Ala-D-Ala) + Undecaprenylphosphate <=> MurAc(oyl-L-Ala-D-gamma-Glu-L-Lys-D-Ala-D-Ala)-diphospho- undecaprenol + UMP  (cytosol)
   Genes: gvg:HMPREF0421_20471

4. Udp-N-Acetylmuramoyl-L-Alanyl-Gamma-D-Glutamyl-Meso-2,6-Diaminopimeloyl-D-Alanyl-D-Alanine:Undecaprenyl-Phosphate Phospho-N-Acetylmuramoyl-Pentapeptide-Transferase (rxn03904_c), EC 2.7.8.13
   Undecaprenylphosphate + UDP-N-acetylmuramoyl-L-alanyl-D-glutamyl-6-carboxy-L-lysyl-D-alanyl- D-alanine <=> UMP + Undecaprenyl-diphospho-N-acetylmuramoyl-L-alanyl-D-glutamyl-meso-2-6-diaminopimeloyl-D-alanyl-D-alanine  (cytosol)
   Genes: gvg:HMPREF0421_20471

5. Udp-N-Acetyl-D-Glucosamine:Undecaprenyl-Diphospho-N-Acetylmuramoyl-L-Alanyl-Gamma-D-Glutamyl-Meso-2,6-Diaminopimeloyl-D-Alanyl-D-Alanine 4-Beta-N-Acetylglucosaminlytransferase (rxn03408_c), EC 2.4.1.227
   Undecaprenyl-diphospho-N-acetylmuramoyl-L-alanyl-D-glutamyl-meso-2-6-diaminopimeloyl-D-alanyl-D-alanine + UDP-N-acetylglucosamine <=> Undecaprenyl-diphospho-N-acetylmuramoyl--N-acetylglucosamine-L-ala-D-glu-meso-2-6-diaminopimeloyl-D-ala-D-ala + UDP  (cytosol)
   Genes: lxy:O159_16300 or gvg:HMPREF0421_20474

6. Udp-N-Acetyl-D-Glucosamine:N-Acetyl-Alpha-D-Muramyl(Oyl-L-Ala-Gamma-D-Glu-L-Lys-D-Ala-D-Ala)-Diphosphoundecaprenol 4-Beta-N-Acetylglucosaminlytransferase (rxn03933_c), EC 2.4.1.227
   MurAc(oyl-L-Ala-D-gamma-Glu-L-Lys-D-Ala-D-Ala)-diphospho- undecaprenol + UDP-N-acetylglucosamine <=> UDP + Undecaprenyl-diphospho-N-acetylmuramoyl-(N-acetylglucosamine)-L-alanyl-gamma-D-glutamyl-L-lysyl-D-alanyl-D-alanine  (cytosol)
   Genes: lxy:O159_16300 or gvg:HMPREF0421_20474

7. L-alanyl-tRNA:undecaprenyl-diphospho-N-acetylmuramoyl-(N-acetylglucosamine)-L-alanyl-gamma-D-glutamyl-L-lysyl-D-alanyl-D-alanine N6-alanyltransferase (rxn13996_c), EC 2.3.2.10
   Undecaprenyl-diphospho-N-acetylmuramoyl-(N-acetylglucosamine)-L-alanyl-gamma-D-glutamyl-L-lysyl-D-alanyl-D-alanine + L-Alanyl-tRNA <=> Undecaprenyl-diphospho-N-acetylmuramoyl-(N-acetylglucosamine)-L-alanyl-gamma-D-glutamyl-L-lysyl-(L-alanyl)-D-alanyl-D-alanine + tRNA(Ala) + H+  (cytosol)
   Genes: gvg:HMPREF0421_20446

8. [Poly-N-Acetyl-D-Glucosaminyl-(1->4)-(N-Acetyl-D-Muramoylpentapeptide)]-Diphosphoundecaprenol:[N-Acetyl-D-Glucosaminyl-(1->4)-N-Acetyl-D-Muramoylpentapeptide]-Diphosphoundecaprenol Polysaccharidetransferase (rxn06718_c), EC 2.4.1.129
   Bactoprenyl diphosphate => Undecaprenyl-diphospho-N-acetylmuramoyl--N-acetylglucosamine-L-ala-D-glu-meso-2-6-diaminopimeloyl-D-ala-D-ala  (cytosol)
   Genes: asol:BEN76_03690 or cpy:Cphy_1337 or prr:AT705_15850 or ccl:Clocl_3308 or gvg:HMPREF0421_20139